One subsystem of tarmodelspmobe (hongzhonglu/AlphaGEM), a genome-scale metabolic model of an organism or community that the file does not name: 34 reactions and 9 genes.

1. enoyl-ACP reductase (butanoyl-ACP), EC 1.3.1.104
   H+ + NADPH + trans-but-2-enoyl-ACP → NADP(+) + butanoyl-ACP  (mitochondrion)
   Genes: P78870 or Q9P6I8 or Q10488
   Evidence: PMID 11509667

2. enoyl-ACP reductase (hexanoyl-ACP), EC 1.3.1.104
   H+ + NADPH + trans-hex-2-enoyl-ACP → NADP(+) + hexanoyl-ACP  (mitochondrion)
   Genes: P78870 or Q9P6I8 or Q10488
   Evidence: PMID 11509667

3. enoyl-ACP reductase (octanoyl-ACP), EC 1.3.1.104
   H+ + NADPH + trans-oct-2-enoyl-ACP → NADP(+) + octanoyl-ACP  (mitochondrion)
   Genes: P78870 or Q9P6I8 or Q10488
   Evidence: PMID 11509667

4. elongase I (3-oxotetradecanoyl-CoA), EC 2.3.1.199
   lauroyl-CoA + malonyl-CoA + H+ → carbon dioxide + coenzyme A + 3-oxotetradecanoyl-CoA  (erm)
   Genes: Q9UTF7
   Evidence: PMID 22345606
   MetaNetX MNXR122920

5. B-ketoacyl-CoA reductase ((S)-3-hydroxytetradecanoyl-CoA), EC 1.1.1.330
   H+ + 3-oxotetradecanoyl-CoA + NADPH → NADP(+) + (S)-3-hydroxytetradecanoyl-CoA  (erm)
   Genes: Q10245
   Evidence: PMID 22345606

6. B-hydroxyacyl-CoA dehydratase (trans-tetradec-2-enoyl-CoA), EC 4.2.1.134
   (S)-3-hydroxytetradecanoyl-CoA ⇌ H2O + trans-tetradec-2-enoyl-CoA  (erm)
   Genes: O14346
   Evidence: PMID 22345606
   KEGG R04740; MetaNetX MNXR97891

7. trans-2-enoyl-CoA reductase (n-C14:0CoA), EC 1.3.1.93
   H+ + NADPH + trans-tetradec-2-enoyl-CoA → myristoyl-CoA + NADP(+)  (erm)
   Genes: Q9UT20 or O94511
   Evidence: PMID 22345606
   KEGG R03989; MetaNetX MNXR95374

8. elongase I (3-oxopalmitoyl-CoA), EC 2.3.1.199
   malonyl-CoA + H+ + myristoyl-CoA → carbon dioxide + coenzyme A + 3-oxopalmitoyl-CoA  (erm)
   Genes: Q9UTF7
   Evidence: PMID 22345606
   MetaNetX MNXR122921

9. B-ketoacyl-CoA reductase ((S)-3-hydroxypalmitoyl-CoA), EC 1.1.1.330
   H+ + 3-oxopalmitoyl-CoA + NADPH → NADP(+) + (S)-3-hydroxypalmitoyl-CoA  (erm)
   Genes: Q10245
   Evidence: PMID 22345606

10. B-hydroxyacyl-CoA dehydratase (trans-hexadec-2-enoyl-CoA), EC 4.2.1.134
   (S)-3-hydroxypalmitoyl-CoA ⇌ H2O + trans-hexadec-2-enoyl-CoA  (erm)
   Genes: O14346
   Evidence: PMID 22345606

11. trans-2-enoyl-CoA reductase (n-C16:0CoA), EC 1.3.1.93
   H+ + NADPH + trans-hexadec-2-enoyl-CoA → palmitoyl-CoA + NADP(+)  (erm)
   Genes: Q9UT20 or O94511
   Evidence: PMID 22345606

12. elongase II (3-oxooctadecanoyl-CoA), EC 2.3.1.199
   malonyl-CoA + H+ + palmitoyl-CoA → carbon dioxide + coenzyme A + 3-oxooctadecanoyl-CoA  (erm)
   Genes: Q9UTF7
   Evidence: PMID 22345606
   KEGG R07758; MetaNetX MNXR94939

13. B-ketoacyl-CoA reductase (3-hydroxyoctadecanoyl-CoA), EC 1.1.1.330
   H+ + 3-oxooctadecanoyl-CoA + NADPH → NADP(+) + 3-hydroxyoctadecanoyl-CoA  (erm)
   Genes: Q10245
   Evidence: PMID 22345606
   KEGG R07759; MetaNetX MNXR103465

14. B-hydroxyacyl-CoA dehydratase (trans-octadec-2-enoyl-CoA), EC 4.2.1.134
   3-hydroxyoctadecanoyl-CoA ⇌ H2O + trans-octadec-2-enoyl-CoA  (erm)
   Genes: O14346
   Evidence: PMID 22345606
   KEGG R07760; MetaNetX MNXR103466

15. trans-2-enoyl-CoA reductase (n-C18:0CoA), EC 1.3.1.93
   H+ + NADPH + trans-octadec-2-enoyl-CoA → stearoyl-CoA + NADP(+)  (erm)
   Genes: Q9UT20 or O94511
   Evidence: PMID 22345606
   KEGG R07761; MetaNetX MNXR97895

16. elongase II or III (3-oxoicosanoyl-CoA), EC 2.3.1.199
   malonyl-CoA + H+ + stearoyl-CoA → carbon dioxide + coenzyme A + 3-oxoicosanoyl-CoA  (erm)
   Genes: Q9UTF7
   Evidence: PMID 22345606
   MetaNetX MNXR103450

17. B-ketoacyl-CoA reductase (3-hydroxyicosanoyl-CoA), EC 1.1.1.330
   H+ + 3-oxoicosanoyl-CoA + NADPH → NADP(+) + 3-hydroxyicosanoyl-CoA  (erm)
   Genes: Q10245
   Evidence: PMID 22345606
   MetaNetX MNXR103451

18. B-hydroxyacyl-CoA dehydratase (trans-icos-2-enoyl-CoA), EC 4.2.1.134
   3-hydroxyicosanoyl-CoA ⇌ H2O + trans-icos-2-enoyl-CoA  (erm)
   Genes: O14346
   Evidence: PMID 22345606

19. trans-2-enoyl-CoA reductase (n-C20:0CoA), EC 1.3.1.93
   H+ + NADPH + trans-icos-2-enoyl-CoA → icosanoyl-CoA + NADP(+)  (erm)
   Genes: Q9UT20 or O94511
   Evidence: PMID 22345606

20. elongase II or III (3-oxodocosanoyl-CoA), EC 2.3.1.199
   malonyl-CoA + H+ + icosanoyl-CoA → carbon dioxide + coenzyme A + 3-oxodocosanoyl-CoA  (erm)
   Genes: Q9UTF7
   Evidence: PMID 22345606

21. B-ketoacyl-CoA reductase (3-hydroxydocosanoyl-CoA), EC 1.1.1.330
   H+ + 3-oxodocosanoyl-CoA + NADPH → NADP(+) + 3-hydroxydocosanoyl-CoA  (erm)
   Genes: Q10245
   Evidence: PMID 22345606
   MetaNetX MNXR103455

22. B-hydroxyacyl-CoA dehydratase (trans-docos-2-enoyl-CoA), EC 4.2.1.134
   3-hydroxydocosanoyl-CoA ⇌ H2O + trans-docos-2-enoyl-CoA  (erm)
   Genes: O14346
   Evidence: PMID 22345606

23. trans-2-enoyl-CoA reductase (n-C22:0CoA), EC 1.3.1.93
   H+ + NADPH + trans-docos-2-enoyl-CoA → docosanoyl-CoA + NADP(+)  (erm)
   Genes: Q9UT20 or O94511
   Evidence: PMID 22345606

24. elongase II or III (3-oxotetracosanoyl-CoA), EC 2.3.1.199
   malonyl-CoA + H+ + docosanoyl-CoA → carbon dioxide + coenzyme A + 3-oxotetracosanoyl-CoA  (erm)
   Genes: Q9UTF7
   Evidence: PMID 22345606

25. B-ketoacyl-CoA reductase (3-hydroxytetracosanoyl-CoA), EC 1.1.1.330
   H+ + 3-oxotetracosanoyl-CoA + NADPH → NADP(+) + 3-hydroxytetracosanoyl-CoA  (erm)
   Genes: Q10245
   Evidence: PMID 22345606
   MetaNetX MNXR118005
   Note: MetaNetX ID curated (PR #220)

26. B-hydroxyacyl-CoA dehydratase (trans-tetracos-2-enoyl-CoA), EC 4.2.1.134
   3-hydroxytetracosanoyl-CoA → H2O + trans-tetracos-2-enoyl-CoA  (erm)
   Genes: O14346
   Evidence: PMID 22345606
   MetaNetX MNXR118009
   Note: MetaNetX ID curated (PR #220) | rxnDirection curated (PR #227)

27. trans-2-enoyl-CoA reductase (n-C24:0CoA), EC 1.3.1.93
   H+ + NADPH + trans-tetracos-2-enoyl-CoA → tetracosanoyl-CoA + NADP(+)  (erm)
   Genes: Q9UT20 or O94511
   Evidence: PMID 22345606

28. elongase III (3-oxohexacosanoyl-CoA), EC 2.3.1.199
   malonyl-CoA + H+ + tetracosanoyl-CoA → carbon dioxide + coenzyme A + 3-oxohexacosanoyl-CoA  (erm)
   Genes: Q9UTF7
   Evidence: PMID 22345606
   MetaNetX MNXR118002

29. B-ketoacyl-CoA reductase ((S)-3-hydroxyhexacosanoyl-CoA), EC 1.1.1.330
   H+ + 3-oxohexacosanoyl-CoA + NADPH → NADP(+) + (S)-3-hydroxyhexacosanoyl-CoA  (erm)
   Genes: Q10245
   Evidence: PMID 22345606

30. B-hydroxyacyl-CoA dehydratase (trans-hexacos-2-enoyl-CoA), EC 4.2.1.134
   (S)-3-hydroxyhexacosanoyl-CoA ⇌ H2O + trans-hexacos-2-enoyl-CoA  (erm)
   Genes: O14346
   Evidence: PMID 22345606

31. trans-2-enoyl-CoA reductase (n-C26:0CoA), EC 1.3.1.93
   H+ + NADPH + trans-hexacos-2-enoyl-CoA → NADP(+) + hexacosanoyl-CoA  (erm)
   Genes: Q9UT20 or O94511
   Evidence: PMID 22345606
   MetaNetX MNXR118013

32. stearoyl-CoA desaturase (n-C18:0CoA -> n-C18:1CoA), ER membrane, EC 1.14.19.1
   H+ + stearoyl-CoA + oxygen + NADH → 2 H2O + NAD + oleoyl-CoA  (erm)
   Genes: O94523
   Evidence: PMID 22345606

33. palmitoyl-CoA desaturase (n-C16:0CoA -> n-C16:1CoA), ER membrane, EC 1.14.19.1
   H+ + palmitoyl-CoA + oxygen + NADH → 2 H2O + palmitoleoyl-CoA(4-) + NAD  (erm)
   Genes: O94523
   Evidence: PMID 22345606

34. palmitoyl-CoA hydrolase, EC 3.1.2.-, 3.1.2.2
   H2O + trans-2,cis-9-octadecadienoyl-CoA → coenzyme A + H+ + (9Z,12Z)-octadecadienoate  (cytosol)
   KEGG R08177; MetaNetX MNXR99136
   Note: metabolites observed in metabolomics data (PR #156)

Subsystem: Biosynthesis of unsaturated fatty acids